Propanoate metabolism in Homo sapiens
Subsystem of S1SBMLmodel (Benjamin-Reyes-S/MitoCore-curation-workflow), a genome-scale metabolic model of Homo sapiens. It holds 5 reactions and 6 genes.

reaction | equation | compartment | EC | gene rule | PMID
ACCOALm ATP + Propanoate + CoA --> AMP + Diphosphate + Propanoyl-CoA | ATP + CoA + Propanoate → AMP + Diphosphate + Propanoyl-CoA | mitochondrion | 6.2.1.1 | ACSS3 | -
PPCOACm ATP + Propanoyl-CoA + HCO3- --> ADP + Orthophosphate + (S)-Methylmalonyl-CoA | ATP + HCO3- + Propanoyl-CoA → H + ADP + Orthophosphate + (S)-Methylmalonyl-CoA | mitochondrion | 6.4.1.3 | PCCA and PCCB | -
MMEm (R)-Methylmalonyl-CoA --> (S)-Methylmalonyl-CoA | (R)-Methylmalonyl-CoA ⇌ (S)-Methylmalonyl-CoA | mitochondrion | 5.1.99.1 | MCEE | -
MMSAD1m (S)-Methylmalonatesemialdehyde + CoA + NAD+ --> Propanoyl-CoA + CO2 + NADH + H+ | NAD + CoA + 2-Methyl-3-oxopropanoate → NADH + CO2 + Propanoyl-CoA | mitochondrion | 1.2.1.27 | ALDH6A1 | -
MMMm (R)-Methylmalonyl-CoA --> Succinyl-CoA | (R)-Methylmalonyl-CoA ⇌ Succinyl-CoA | mitochondrion | 5.4.99.2 | MMUT | -